One subsystem of iETEC_1333 (pascalaldo/bigg_models_data), a genome-scale metabolic model of an organism or community that the file does not name: 117 reactions and 75 genes.

reaction | equation | compartment | EC | gene rule | PMID
silver transport out via proton antiport | silver [cytosol] + H+ [extracellular space] -> H+ [cytosol] + silver [extracellular space] | several | - | ETEC_0600 and ETEC_0601 and ETEC_0602 and ETEC_0603 | -
aerobactin reductase | Flavin adenine dinucleotide reduced + 2 Aerobactin -> 2 Fe2+ + Flavin adenine dinucleotide oxidized + 2 aerobactin minus Fe3 + 2 H+ | cytosol | - | - | -
aerobactin secretion (to periplasm) | aerobactin minus Fe3 [cytosol] + H+ [periplasm] -> aerobactin minus Fe3 [periplasm] + H+ [cytosol] | several | - | - | -
iron (Fe+2) transport out via proton antiport (periplasm) | Fe2+ [cytosol] + H+ [periplasm] -> Fe2+ [periplasm] + H+ [cytosol] | several | - | ETEC_4184 | -
iron (II) transport via ABC system (periplasm) | ATP [cytosol] + Fe2+ [periplasm] + H2O [cytosol] -> Fe2+ [cytosol] + Phosphate [cytosol] + ADP [cytosol] + H+ [cytosol] | several | - | ETEC_3659 | -
iron (II) transport in via proton symport (periplasm) | Fe2+ [periplasm] + H+ [periplasm] -> Fe2+ [cytosol] + H+ [cytosol] | several | - | ETEC_2510 | -
iron (+2) transport in via permease (no H+) | Fe2+ [periplasm] -> Fe2+ [cytosol] | several | - | ETEC_3312 | -
ferroxidase | 4 Fe2+ + 4 H+ + O2 -> 2 H2O + 4 Fe3+ | periplasm | 1.16.3.1 | ETEC_0119 | -
iron (III) transport via ABC system (periplasm to cytoplasm) | ATP [cytosol] + Fe3+ [periplasm] + H2O [cytosol] -> Fe3+ [cytosol] + ADP [cytosol] + Phosphate [cytosol] + H+ [cytosol] | several | 3.6.3.30 | - | -
aerobactin reductase | 2 Aerobactin + Reduced FMN -> 2 Fe2+ + 2 H+ + FMN + 2 aerobactin minus Fe3 | cytosol | - | - | -
aerobactin reductase | 2 Aerobactin + Reduced riboflavin -> 2 Fe2+ + Riboflavin + 2 aerobactin minus Fe3 + 2 H+ | cytosol | - | - | -
aerobactin Fe-loading reaction (spontaneous) | aerobactin minus Fe3 + Fe3+ -> Aerobactin | extracellular space | - | none (spontaneous) | -
calcium (Ca+2) transport out via proton antiport (periplasm) | Calcium [cytosol] + H+ [periplasm] -> Calcium [periplasm] + H+ [cytosol] | several | - | ETEC_1322 | -
calcium / sodium antiporter (1:1) | Sodium [periplasm] + Calcium [cytosol] <-> Sodium [cytosol] + Calcium [periplasm] | several | - | ETEC_3461 | -
chloride transport out via proton antiport (2:1) (periplasm) | 2 Chloride [periplasm] + H+ [cytosol] -> 2 Chloride [cytosol] + H+ [periplasm] | several | - | ETEC_0151 or ETEC_1626 | -
coprogen(Fe(III)) reductase | Flavin adenine dinucleotide reduced + 2 coprogen -> 2 Fe2+ + Flavin adenine dinucleotide oxidized + 2 coprogen unloaded (no Fe(III)) + 2 H+ | cytosol | - | - | -
coprogen unloaded secretion | coprogen unloaded (no Fe(III)) [cytosol] + H+ [periplasm] -> coprogen unloaded (no Fe(III)) [periplasm] + H+ [cytosol] | several | - | - | -
coprogen unloaded secretion (extracellular) | coprogen unloaded (no Fe(III)) [periplasm] + H+ [periplasm] -> coprogen unloaded (no Fe(III)) [extracellular space] + H+ [cytosol] | several | - | - | -
coprogen Fe-loading reaction (spontaneaous) | coprogen unloaded (no Fe(III)) + Fe3+ -> coprogen | extracellular space | - | none (spontaneous) | -
coprogen(Fe(III)) reductase | Reduced FMN + 2 coprogen -> 2 Fe2+ + FMN + 2 coprogen unloaded (no Fe(III)) + 2 H+ | cytosol | - | - | -
coprogen(Fe(III)) reductase | Reduced riboflavin + 2 coprogen -> 2 Fe2+ + 2 coprogen unloaded (no Fe(III)) + Riboflavin + 2 H+ | cytosol | - | - | -
Copper (Cu +1) ABC transporter (periplasm) | ATP [cytosol] + H2O [cytosol] + Cu+ [cytosol] -> Cu+ [periplasm] + ADP [cytosol] + Phosphate [cytosol] + H+ [cytosol] | several | 3.6.3.54 | ETEC_0536 | -
Cuprous Oxidase (Cu+1) | 4 Cu+ + O2 + 4 H+ -> 4 Cu2+ + 2 H2O | periplasm | 1.16.3 | ETEC_0119 | -
copper transport in via permease (no H+) | Cu2+ [periplasm] -> Cu2+ [cytosol] | several | - | ETEC_3312 | -
Copper (Cu+2) ABC transporter (periplasm) | ATP [cytosol] + H2O [cytosol] + Cu2+ [cytosol] -> Cu2+ [periplasm] + ADP [cytosol] + Phosphate [cytosol] + H+ [cytosol] | several | 3.6.3, 3.6.3.4 | ETEC_3715 | -
Cyanide sulfurtransferase (periplasmic) | Hydrogen cyanide + Thiosulfate -> Thiocyanate + Sulfite + H+ | periplasm | 2.8.1.1 | ETEC_1412 | -
FMNH2-dependent monooxygenase | O2 + Isethionic acid + Reduced FMN -> FMN + Sulfite + Glycolaldehyde + H2O + H+ | cytosol | 1.14.14.5 | ETEC_1003 | -
FMNH2-dependent monooxygenase (methanesulfonate) | O2 + Reduced FMN + methanesulfonate -> H+ + FMN + Sulfite + H2O + Formaldehyde | cytosol | 1.14.14.34, 1.14.14.5, 1.14.14. | ETEC_1003 | -
FMNH2-dependent monooxygenase (ethanesulfonate) | ethanesulfonate + Reduced FMN + O2 -> Acetaldehyde + FMN + Sulfite + H2O + H+ | cytosol | - | ETEC_1003 | -
FMNH2-dependent monooxygenase (butanesulfonate) | O2 + butanesulfonate + Reduced FMN -> Butanal + FMN + Sulfite + H2O + H+ | cytosol | 1.14.14.5 | ETEC_1003 | -
FMNH2-dependent monooxygenase (sulfoacetate) | Reduced FMN + sulfoacetate + O2 -> Glyoxylate + FMN + Sulfite + H2O + H+ | cytosol | - | ETEC_1003 | -
iron transport from ferric-dicitrate via ABC system (periplasm) | ATP [cytosol] + H2O [cytosol] + Fe(III)dicitrate [periplasm] -> Fe3+ [cytosol] + 2 Citrate [cytosol] + ADP [cytosol] + Phosphate [cytosol] + H+ [cytosol] | several | - | ETEC_3163 and ETEC_3164 and ETEC_3165 and ETEC_3166 | -
ferric 2,3-dihydroxybenzoylserine transport via ABC system (periplasm) | ATP [cytosol] + ferric 2,3-dihydroxybenzoylserine [periplasm] + H2O [cytosol] -> Phosphate [cytosol] + ADP [cytosol] + ferric 2,3-dihydroxybenzoylserine [cytosol] + H+ [cytosol] | several | - | ETEC_0622 and ETEC_0618 and ETEC_0620 and ETEC_0619 | -
release of Fe(III) from ferric 2,3-dihydroxybenzoylserine | ferric 2,3-dihydroxybenzoylserine -> 2,3-dihydroxybenzoylserine + Fe3+ | cytosol | - | - | -
ferric-dicitrate transport via ABC system (periplasm) | ATP [cytosol] + H2O [cytosol] + Fe(III)hydroxamate [periplasm] -> Fe(III)hydroxamate [cytosol] + ADP [cytosol] + Phosphate [cytosol] + H+ [cytosol] | several | - | ETEC_0149 and ETEC_0147 and ETEC_0148 | -
Fe(III)hydroxamate reductase | Flavin adenine dinucleotide reduced + 2 Fe(III)hydroxamate -> 2 Fe2+ + 2 Fe(III)hydoxamate, unloaded + 2 H+ + Flavin adenine dinucleotide oxidized | cytosol | - | - | -
Fe(III)hydroxamate unloaded secretion | Fe(III)hydoxamate, unloaded [cytosol] + H+ [periplasm] -> Fe(III)hydoxamate, unloaded [periplasm] + H+ [cytosol] | several | - | - | -
Fe(III)hydroxamate unloaded secretion (extracellular) | Fe(III)hydoxamate, unloaded [periplasm] + H+ [periplasm] -> Fe(III)hydoxamate, unloaded [extracellular space] + H+ [cytosol] | several | - | - | -
Fe(III) hydroxamate Fe-loading reaction (spontaneaous) | Fe3+ + Fe(III)hydoxamate, unloaded -> Fe(III)hydroxamate | extracellular space | - | none (spontaneous) | -
Fe(III)hydroxamate reductase | 2 Fe(III)hydroxamate + Reduced FMN -> 2 Fe2+ + 2 Fe(III)hydoxamate, unloaded + FMN + 2 H+ | cytosol | - | - | -
Fe(III)hydroxamate reductase | Reduced riboflavin + 2 Fe(III)hydroxamate -> 2 Fe2+ + Riboflavin + 2 Fe(III)hydoxamate, unloaded + 2 H+ | cytosol | - | - | -
ferrichrome transport via ABC system (periplasm) | Ferrichrome [periplasm] + ATP [cytosol] + H2O [cytosol] -> Phosphate [cytosol] + ADP [cytosol] + H+ [cytosol] + Ferrichrome [cytosol] | several | 3.6.3.34 | ETEC_0149 and ETEC_0147 and ETEC_0148 | -
Ferrichrome reductase | Flavin adenine dinucleotide reduced + 2 Ferrichrome -> 2 Fe2+ + Flavin adenine dinucleotide oxidized + 2 H+ + 2 Ferrichrome minus Fe(III) | cytosol | - | - | -
ferrichrome (minus Fe) secretion (to periplasm) | Ferrichrome minus Fe(III) [cytosol] + H+ [periplasm] -> Ferrichrome minus Fe(III) [periplasm] + H+ [cytosol] | several | - | - | -
ferrichrome (minus Fe) secretion (to extracellular) | Ferrichrome minus Fe(III) [periplasm] + H+ [periplasm] -> Ferrichrome minus Fe(III) [extracellular space] + H+ [cytosol] | several | - | - | -
ferrichrome Fe(III)-loading reaction (spontaneous) | Fe3+ + Ferrichrome minus Fe(III) -> Ferrichrome | extracellular space | - | none (spontaneous) | -
Ferrichrome reductase | Reduced FMN + 2 Ferrichrome -> 2 Fe2+ + FMN + 2 H+ + 2 Ferrichrome minus Fe(III) | cytosol | - | - | -
Ferrichrome reductase | Reduced riboflavin + 2 Ferrichrome -> 2 Fe2+ + Riboflavin + 2 H+ + 2 Ferrichrome minus Fe(III) | cytosol | - | - | -
Fe-enterobactin transport via ABC system (periplasm) | Fe-enterobactin [periplasm] + ATP [cytosol] + H2O [cytosol] -> Phosphate [cytosol] + Fe-enterobactin [cytosol] + ADP [cytosol] + H+ [cytosol] | several | 3.6.3.34 | ETEC_0622 and ETEC_0618 and ETEC_0620 and ETEC_0619 | -
Enterochelin Esterase (Fe containing) | 3 H2O + Fe-enterobactin -> 3 2,3-dihydroxybenzoylserine + Fe3+ + 3 H+ | cytosol | - | ETEC_0614 | -
Fe-enterobactin reduction (Fe(III)-unloading) | Flavin adenine dinucleotide reduced + 2 Fe-enterobactin -> 2 Fe2+ + Flavin adenine dinucleotide oxidized + 2 H+ + 2 Enterochelin | cytosol | - | - | -
Enterochelin Esterase | 3 H2O + Enterochelin -> 3 2,3-dihydroxybenzoylserine + 3 H+ | cytosol | 3.1.1 | ETEC_0614 | -
enterobactin hydrolase | H2O + Enterochelin -> 2-3-dihydroxybenzoylserine trimer | cytosol | - | ETEC_0614 | -
Fe-enterobactin reduction (Fe(III)-unloading) | Reduced FMN + 2 Fe-enterobactin -> 2 Fe2+ + FMN + 2 H+ + 2 Enterochelin | cytosol | - | - | -
Fe-enterobactin reduction (Fe(III)-unloading) | Reduced riboflavin + 2 Fe-enterobactin -> 2 Fe2+ + Riboflavin + 2 H+ + 2 Enterochelin | cytosol | - | - | -
enterochelin transport (secretion periplasm) | Enterochelin [periplasm] + H+ [periplasm] -> Enterochelin [extracellular space] + H+ [cytosol] | several | - | ETEC_3307 | -
enterobactin Fe(III) binding (spontaneous) | Fe3+ + Enterochelin -> Fe-enterobactin | extracellular space | - | none (spontaneous) | -
ferroxamine transport via ABC system (periplasm) | ATP [cytosol] + H2O [cytosol] + ferroxamine [periplasm] -> H+ [cytosol] + ADP [cytosol] + Phosphate [cytosol] + ferroxamine [cytosol] | several | - | ETEC_0149 and ETEC_0147 and ETEC_0148 | -
ferroxamine reductase | Flavin adenine dinucleotide reduced + 2 ferroxamine -> 2 Fe2+ + 2 ferroxamine minus Fe(3) + 2 H+ + Flavin adenine dinucleotide oxidized | cytosol | - | ETEC_4669 | -
ferroxamine (minus Fe3) secretion (to periplasm) | ferroxamine minus Fe(3) [cytosol] + H+ [periplasm] -> ferroxamine minus Fe(3) [periplasm] + H+ [cytosol] | several | - | - | -
ferroxamine (minus Fe3) secretion (to extracellular) | ferroxamine minus Fe(3) [periplasm] + H+ [periplasm] -> ferroxamine minus Fe(3) [extracellular space] + H+ [cytosol] | several | - | - | -
ferroxamine Fe3-loading reaction (spontaneous) | Fe3+ + ferroxamine minus Fe(3) -> ferroxamine | extracellular space | - | none (spontaneous) | -
ferroxamine reductase | Reduced FMN + 2 ferroxamine -> 2 Fe2+ + 2 H+ + 2 ferroxamine minus Fe(3) + FMN | cytosol | - | ETEC_4669 | -
ferroxamine reductase | Reduced riboflavin + 2 ferroxamine -> 2 Fe2+ + 2 ferroxamine minus Fe(3) + 2 H+ + Riboflavin | cytosol | - | ETEC_4669 | -
Hydrogen sulfide oxidation | 2 O2 + Hydrogen sulfide -> Sulfate + 2 H+ | cytosol | - | - | -
Mercury (Hg+2) ABC transporter (periplasm) | ATP [cytosol] + Hg2+ [cytosol] + H2O [cytosol] -> Hg2+ [periplasm] + Phosphate [cytosol] + H+ [cytosol] + ADP [cytosol] | several | - | ETEC_3715 | -
mercury (Hg+2) transport out via proton antiport (periplasm) | Hg2+ [cytosol] + H+ [periplasm] -> Hg2+ [periplasm] + H+ [cytosol] | several | - | ETEC_4184 | -
magnesium (Mg+2) transport in/out via proton antiport (periplasm) | magnesium [periplasm] + 2 H+ [cytosol] <-> magnesium [cytosol] + 2 H+ [periplasm] | several | - | - | -
magnesium (+2) transport in via diffusion | magnesium [periplasm] -> magnesium [cytosol] | several | - | ETEC_4094 | -
Magnesium (Mg+2) ABC transporter (ubtake, periplasm) | magnesium [periplasm] + ATP [cytosol] + H2O [cytosol] -> magnesium [cytosol] + Phosphate [cytosol] + ADP [cytosol] + H+ [cytosol] | several | 3.6.3.2 | ETEC_4590 | -
molybdate transport via ABC system (periplasm) | ATP [cytosol] + Molybdate [periplasm] + H2O [cytosol] -> ADP [cytosol] + Phosphate [cytosol] + Molybdate [cytosol] + H+ [cytosol] | several | 3.6.3.29 | (ETEC_0767 and ETEC_0768 and ETEC_0769) or (ETEC_2535 and ETEC_2537 and ETEC_2536 and ETEC_4186) or (ETEC_2535 and ETEC_2538 and ETEC_2537 and ETEC_2536) | -
nitrious oxide transport (diffusion) | Nitrous oxide [periplasm] <-> Nitrous oxide [cytosol] | several | - | none (spontaneous) | -
sodium proton antiporter (H:NA is 1.5) (periplasm) | 2 Sodium [cytosol] + 3 H+ [periplasm] -> 2 Sodium [periplasm] + 3 H+ [cytosol] | several | - | ETEC_1290 | -
sodium proton antiporter (H:NA is 2) (periplasm) | Sodium [cytosol] + 2 H+ [periplasm] -> Sodium [periplasm] + 2 H+ [cytosol] | several | - | ETEC_0017 | -
sodium transport out via proton antiport (cytoplasm to periplasm) | Sodium [cytosol] + H+ [periplasm] -> Sodium [periplasm] + H+ [cytosol] | several | - | ETEC_0909 or ETEC_1322 | -
ammonia reversible transport (periplasm) | Ammonium [periplasm] <-> Ammonium [cytosol] | several | - | ETEC_0504 (can also be spontaneous) | -
NO transport (diffusion) | Nitric oxide [periplasm] <-> Nitric oxide [cytosol] | several | - | none (spontaneous) | -
o2 transport via diffusion (periplasm) | O2 [periplasm] <-> O2 [cytosol] | several | - | none (spontaneous) | -
phosphate reversible transport via symport (periplasm) | Phosphate [periplasm] + H+ [periplasm] <-> Phosphate [cytosol] + H+ [cytosol] | several | - | ETEC_3261 | -
phosphate transport via ABC system (uptake, periplasm) | Phosphate [periplasm] + ATP [cytosol] + H2O [cytosol] -> 2 Phosphate [cytosol] + ADP [cytosol] + H+ [cytosol] | several | 3.6.3.27 | ETEC_4017 and ETEC_4016 and ETEC_4018 and ETEC_4019 | -
selenate transport via proton symport (periplasm) | Selenate [periplasm] + 2 H+ [periplasm] -> Selenate [cytosol] + 2 H+ [cytosol] | several | - | ETEC_2535 and ETEC_2538 and ETEC_2537 and ETEC_2536 | -
selenite transport via proton symport (periplasm) | selenite [periplasm] + H+ [periplasm] -> selenite [cytosol] + H+ [cytosol] | several | - | ETEC_2535 and ETEC_2538 and ETEC_2537 and ETEC_2536 | -
selenate glutathione reductase | 4 Reduced glutathione + selenite + 2 H+ -> Oxidized glutathione + Selenodiglutathione + 3 H2O | cytosol | - | - | -
selenate glutathione reductase II | Nicotinamide adenine dinucleotide phosphate - reduced + Selenodiglutathione + H+ -> Reduced glutathione + Nicotinamide adenine dinucleotide phosphate + Glutathiolselenolate | cytosol | - | - | -
selenate glutathione reductase III | Glutathiolselenolate + Nicotinamide adenine dinucleotide phosphate - reduced -> Reduced glutathione + Selenide + Nicotinamide adenine dinucleotide phosphate | cytosol | - | - | -
arsenate reductase | arsenate + 2 Reduced glutathione -> arsenite + Oxidized glutathione + H2O | cytosol | 1.20.4.1 | ETEC_3750 and ETEC_1129 | -
SO2 transport via diffusion (periplasm) | sulfur dioxide [periplasm] <-> sulfur dioxide [cytosol] | several | - | none (spontaneous) | -
sulfate transport in via proton symport (periplasm to cytoplasm) | Sulfate [periplasm] + H+ [periplasm] -> Sulfate [cytosol] + H+ [cytosol] | several | - | ETEC_1310 | -
sulfate transport via ABC system (periplasm) | Sulfate [periplasm] + H2O [cytosol] + ATP [cytosol] -> Sulfate [cytosol] + ADP [cytosol] + Phosphate [cytosol] + H+ [cytosol] | several | 3.6.3.25 | (ETEC_2535 and ETEC_2538 and ETEC_2537 and ETEC_2536) or (ETEC_0767 and ETEC_0768 and ETEC_0769) or (ETEC_2535 and ETEC_2537 and ETEC_2536 and ETEC_4186) | -
thiosulfate transport via ABC system (periplasm) | Thiosulfate [periplasm] + ATP [cytosol] + H2O [cytosol] -> Thiosulfate [cytosol] + ADP [cytosol] + Phosphate [cytosol] + H+ [cytosol] | several | 3.6.3.25 | (ETEC_2535 and ETEC_2538 and ETEC_2537 and ETEC_2536) or (ETEC_2535 and ETEC_2537 and ETEC_2536 and ETEC_4186) | -
tungstate transport via ABC system (periplasm) | tungstate [periplasm] + ATP [cytosol] + H2O [cytosol] -> ADP [cytosol] + Phosphate [cytosol] + H+ [cytosol] + tungstate [cytosol] | several | 3.6.3.55 | ETEC_0767 and ETEC_0768 and ETEC_0769 | -
Enterobactin secretion | Enterochelin [periplasm] + H+ [periplasm] -> Enterochelin [extracellular space] + H+ [cytosol] | several | - | ETEC_3307 | -
Salmochelin S4 Fe III transport via ABC system periplasm | ATP [cytosol] + Salmochelin-S4-Fe-III [periplasm] + H2O [cytosol] -> H+ [cytosol] + ADP [cytosol] + Salmochelin-S4-Fe-III [cytosol] + Phosphate [cytosol] | several | - | ETEC_0622 and ETEC_0618 and ETEC_0620 and ETEC_0619 | -
Salmochelin S4 Fe III binding spontaneous | Salmochelin-S4 + Fe3+ -> Salmochelin-S4-Fe-III | extracellular space | - | none (spontaneous) | -
Salmochelin s2 Fe III sequestration | Salmochelin-S2 + Fe3+ -> Salmochelin-S2-Fe-III | extracellular space | - | none (spontaneous) | -
Salmochelin s2 Fe III transport via ABC system periplasm | ATP [cytosol] + Salmochelin-S2-Fe-III [periplasm] + H2O [cytosol] -> Salmochelin-S2-Fe-III [cytosol] + ADP [cytosol] + Phosphate [cytosol] + H+ [cytosol] | several | - | ETEC_0622 and ETEC_0618 and ETEC_0620 and ETEC_0619 | -
Cadmium (Cd+2) ABC transporter (periplasm) | ATP [cytosol] + Cadmium [cytosol] + H2O [cytosol] -> Cadmium [periplasm] + ADP [cytosol] + Phosphate [cytosol] + H+ [cytosol] | several | 3.6.3.3, 3.6.3.46 | ETEC_3715 | -
cadmium (+2) transport in via permease (no H+) | Cadmium [periplasm] -> Cadmium [cytosol] | several | - | ETEC_3312 | -
cadmium (Cd+2) transport out via proton antiport (periplasm) | Cadmium [cytosol] + H+ [periplasm] -> Cadmium [periplasm] + H+ [cytosol] | several | - | ETEC_4184 or ETEC_0756 | -
Cobalt (Co+2) ABC transporter (periplasm) | ATP [cytosol] + H2O [cytosol] + Co2+ [cytosol] -> H+ [cytosol] + ADP [cytosol] + Phosphate [cytosol] + Co2+ [periplasm] | several | - | ETEC_3715 | -
cobalt transport in via permease (no H+) | Co2+ [periplasm] -> Co2+ [cytosol] | several | - | ETEC_3312 or ETEC_4094 | -
cobalt (Co+2) transport out via proton antiport (periplasm) | Co2+ [cytosol] + H+ [periplasm] -> H+ [cytosol] + Co2+ [periplasm] | several | - | ETEC_0756 or ETEC_4184 | -
Potassium ABC transporter (periplasm) | ATP [cytosol] + potassium [periplasm] + H2O [cytosol] -> H+ [cytosol] + ADP [cytosol] + Phosphate [cytosol] + potassium [cytosol] | several | 3.6.3.10, 3.6.3.12 | ETEC_0713 and ETEC_0712 and kdpC | -
potassium transport out via proton antiport (periplasm) | potassium [cytosol] + H+ [periplasm] -> potassium [periplasm] + H+ [cytosol] | several | - | ETEC_1322 or ETEC_0909 or ETEC_3601 or ETEC_0047 | -
potassium transport in via proton symport (periplasm) | potassium [periplasm] + H+ [periplasm] -> H+ [cytosol] + potassium [cytosol] | several | - | (ETEC_1395 and ETEC_3541 and ETEC_4124) or ETEC_1352 or (ETEC_1395 and ETEC_3541 and ETEC_0810) or ETEC_4038 | -
manganese (Mn+2) transport out via proton antiport (periplasm) | Mn2+ [cytosol] + H+ [periplasm] -> H+ [cytosol] + Mn2+ [periplasm] | several | - | ETEC_4184 or ETEC_0756 | -
manganese transport in via permease (no H+) | Mn2+ [periplasm] -> Mn2+ [cytosol] | several | - | ETEC_3312 | -
Nickle (Ni+2) ABC transporter (periplasm) | nickel [cytosol] + ATP [cytosol] + H2O [cytosol] -> Phosphate [cytosol] + nickel [periplasm] + ADP [cytosol] + H+ [cytosol] | several | 3.6.3.24 | ETEC_3715 | -
nickel (+2) transport in via permease (no H+) | nickel [periplasm] -> nickel [cytosol] | several | - | ETEC_4094 | -
nickle (Ni+2) transport out via proton antiport (periplasm) | nickel [cytosol] + H+ [periplasm] -> nickel [periplasm] + H+ [cytosol] | several | - | ETEC_4184 or ETEC_0756 | -
nickel transport via ABC system (uptake, periplasm) | ATP [cytosol] + nickel [periplasm] + H2O [cytosol] -> Phosphate [cytosol] + nickel [cytosol] + ADP [cytosol] + H+ [cytosol] | several | 3.6.3.24 | (ETEC_3722 and ETEC_3723 and ETEC_3724 and ETEC_3725 and ETEC_3726) or ETEC_4590 | -
nitrite transport in via proton symport, reversible (periplasm) | Nitrite [periplasm] + H+ [periplasm] <-> Nitrite [cytosol] + H+ [cytosol] | several | - | ETEC_3618 or ETEC_1330 | -
nitrate transport in via nitrite antiport (periplasm) | Nitrite [cytosol] + Nitrate [periplasm] -> Nitrite [periplasm] + Nitrate [cytosol] | several | - | ETEC_1330 | -
Zinc (Zn+2) ABC transporter, efflux (periplasm) | ATP [cytosol] + Zinc [cytosol] + H2O [cytosol] -> Phosphate [cytosol] + ADP [cytosol] + Zinc [periplasm] + H+ [cytosol] | several | 3.6.3.5 | ETEC_3715 | -
zinc transport in via permease (no H+) | Zinc [periplasm] -> Zinc [cytosol] | several | - | ETEC_3312 | -
zinc (Zn+2) transport out via proton antiport (periplasm) | Zinc [cytosol] + H+ [periplasm] -> Zinc [periplasm] + H+ [cytosol] | several | - | ETEC_4184 or ETEC_0756 | -
zinc (Zn+2) transport via ABC system (periplasm) | Zinc [periplasm] + ATP [cytosol] + H2O [cytosol] -> ADP [cytosol] + Zinc [cytosol] + Phosphate [cytosol] + H+ [cytosol] | several | 3.6.3.5 | ETEC_1890 and ETEC_1892 and ETEC_1891 | -

Subsystem: Inorganic Ion Transport and Metabolism